Thiamine metabolism in Enterobacter cloacae
Subsystem of 550.0 (lanl/friendlyNets), a genome-scale metabolic model of Enterobacter cloacae. It holds 9 reactions and 7 genes.
The model file names no subsystems; reactions are grouped by the subsystem or pathway that their identifiers have in BiGG, VMH, KEGG or MetaCyc, so a group may be only a fragment of its pathway.

1. ATP:4-amino-5-hydroxymethyl-2-methylpyrimidine 5-phosphotransferase (rxn02484_c0), EC 2.7.1.49
   Toxopyrimidine + ATP => 4-Amino-5-phosphomethyl-2-methylpyrimidine + ADP + H+  (cytosol)
   Genes: UYT26904.1

2. ATP:4-amino-2-methyl-5-phosphomethylpyrimidine phosphotransferase (rxn03108_c0), EC 2.7.4.7
   ATP + H+ + 4-Amino-5-phosphomethyl-2-methylpyrimidine => ADP + 4-Amino-2-methyl-5-diphosphomethylpyrimidine  (cytosol)
   Genes: UYT26904.1

3. 2-methyl-4-amino-5-hydroxymethylpyrimidine-diphosphate:4-methyl-5-(2-phosphoethyl)-thiazole 2-methyl-4-aminopyridine-5-methenyltransferase (rxn02305_c0), EC 2.5.1.3
   4-Methyl-5--2-phosphoethyl-thiazole + 4-Amino-2-methyl-5-diphosphomethylpyrimidine => Thiamine phosphate + PPi  (cytosol)
   Genes: UYT29497.1

4. ATP:thiamin-phosphate phosphotransferase (rxn00438_c0), EC 2.7.4.16
   ATP + H+ + Thiamine phosphate => ADP + TPP  (cytosol)
   Genes: UYT28836.1

5. thiamine-phosphate diphosphorylase (rxn23042_c0), EC 2.5.1.3
   2-(2-Carboxy-4-methylthiazol-5-yl)ethyl phosphate + 2 H+ + 4-Amino-2-methyl-5-diphosphomethylpyrimidine => CO2 + PPi + Thiamine phosphate  (cytosol)
   Genes: UYT29497.1

6. thiC (gene name) (rxn20643_c0), EC 4.1.99.17
   S-Adenosyl-L-methionine + AIR <=> CO + Formate + L-Methionine + H+ + 4-Amino-5-phosphomethyl-2-methylpyrimidine + 5'-Deoxyadenosine  (cytosol)
   Genes: UYT29496.1

7. 1-Deoxy-D-xylulose-5-phosphate pyruvate-lyase (carboxylating) (rxn03909_c0), EC 2.2.1.7
   Pyruvate + H+ + Glyceraldehyde3-phosphate => CO2 + 1-deoxy-D-xylulose5-phosphate  (cytosol)
   Genes: UYT28834.1

8. ATP:4-methyl-5-(2-hydroxyethyl)-thiazole 2-phosphotransferase (rxn03075_c0), EC 2.7.1.50
   4-Methyl-5--2-hydroxyethyl-thiazole + ATP => ADP + H+ + 4-Methyl-5--2-phosphoethyl-thiazole  (cytosol)
   Genes: UYT26903.1

9. ATP:thiamine phosphotransferase (rxn01538_c0), EC 2.7.1.89
   ATP + Thiamin => ADP + H+ + Thiamine phosphate  (cytosol)
   Genes: UYT28035.1